One subsystem of AGORA2 Helicobacter pylori NQ352, a genome-scale metabolic model of Helicobacter pylori NQ352, version 2.01: 5 reactions and 7 genes.
Reactions are grouped by the subsystem they have in other AGORA2 strains.

reaction | equation | compartment | EC | gene rule | PMID
glutamate racemase | D-Glutamate <=> L-glutamate | cytoplasm | 5.1.1.3 | HPNQ352_RS03790 or WP_000690386.1 | -
Glutamine Synthetase | ATP + L-glutamate + Ammonium => ADP + L-glutamine + proton + hydrogenphosphate | cytoplasm | 6.3.1.2 | HPNQ352_RS06990 | -
L-Glutamate:NADP+ oxidoreductase (transaminating) | 2 L-glutamate + Nicotinamide adenine dinucleotide phosphate <=> 2-Oxoglutarate + L-glutamine + proton + Nicotinamide adenine dinucleotide phosphate - reduced | cytoplasm | 1.4.1.13 | unknown gene and HPNQ352_RS00255 | -
glutamate dehydrogenase (NADP) | L-glutamate + Water + Nicotinamide adenine dinucleotide phosphate <=> 2-Oxoglutarate + proton + Nicotinamide adenine dinucleotide phosphate - reduced + Ammonium | cytoplasm | 1.4.1.4 | HPNQ352_RS02920 | -
Glutamate Decarboxylase | L-glutamate + proton => 4-Aminobutanoate + Carbon dioxide | cytoplasm | 4.1.1.15 | WP_001158610.1 or HPNQ352_RS03145 | -

Genes: HPNQ352_RS06990, WP_001158610.1, HPNQ352_RS03145, HPNQ352_RS02920, HPNQ352_RS00255, HPNQ352_RS03790, WP_000690386.1

Subsystem: Glutamate metabolism